Fatty Acid Metabolism in Oceanobacillus jeddahense S5
Subsystem of EMBL GEMs Oceanobacillus jeddahense S5, a genome-scale metabolic model of Oceanobacillus jeddahense S5. It holds 3 reactions.
The model file names no subsystems; reactions are grouped by the subsystem or pathway that their identifiers have in BiGG, VMH, KEGG or MetaCyc, so a group may be only a fragment of its pathway.

1. Fatty acid oxidation (tetradecanoate)
   ATP + 7 CoA + 6 FAD + 6 H2O + 6 NAD+ + Tetradecanoate (n-C14:0) => 7 Acetyl-CoA + AMP + 6 FADH2 + 6 H+ + 6 NADH + Diphosphate  (cytosol)

2. PLIPA1E160, EC 3.1.1.32
   H2O + Phosphatidylethanolamine (dihexadecanoyl, n-C16:0) => 2-Acyl-sn-glycero-3-phosphoethanolamine (n-C16:0) + H+ + Hexadecanoate (n-C16:0)  (cytosol)

3. PLIPA1E180, EC 3.1.1.32
   H2O + Phosphatidylethanolamine (dioctadecanoyl, n-C18:0) => 2-Acyl-sn-glycero-3-phosphoethanolamine (n-C18:0) + H+ + Octadecanoate (n-C18:0)  (cytosol)